Prevotella_SEED_model (itsamit/BovineGut): Exchange and demand reactions
Organism: an organism or community that the file does not name
79 reactions.

Boundary reactions, extracellular_0, both ways: H+; Adenosine; Fumarate; Succinate; Pb; Deoxyuridine; L-Proline; Na+; Cd2+; Inosine; H2O; Cytidine; Cu2+; Thymidine; chromate; NH3; Deoxyadenosine; Uridine; D-Glucose; Deoxycytidine; Dulcose; Xylose; L-Aspartate; Deoxyguanosine; Glucuronate; L-Asparagine; Deoxyinosine; D-Galacturonate; Galactose; Mg; L-Lactate; fe3; Guanosine; Cl-; Hg2+; Phosphate; HYXN; Sulfate; O2; Uracil; K+; L-Malate; L-Lysine; CO2; Co2+; Zn2+; Mn2+; Oxidized glutathione; L-Phenylalanine; ocdca; L-Methionine; Menaquinone 7; Myristic acid; L-Arginine; Ca2+; Putrescine; H2S2O3; L-Tyrosine; L-Isoleucine; Folate; Thiamine phosphate; 4-Hydroxybenzoate; Riboflavin; Spermidine; N2; Heme; 4-Hydroxy-benzylalcohol; Glycolaldehyde; Acetate; Propionate; Formate; H2S; Cellulose.

Boundary reactions, cytosol_0, both ways: 4-5-dihydroxy-2-3-pentanedione; glycogen(n-1).

Boundary reactions, cytosol_0, closed by default: 2-Oxoglutarate.

Boundary reactions, extracellular_0, leaves the system: Biomass; ACP.

Boundary reactions, extracellular_0, closed by default: CELB.